Cardiolipin Biosynthesis CL(11:0/a-15:0/i-15:0/24:0) (SMP0260688)

Organism: Mus musculus
Category: Metabolite Pathway / Metabolic

Summary:
Cardiolipin (CL) is an important component of the inner mitochondrial membrane where it constitutes about 20% of the total lipid composition. It is essential for the optimal function of numerous enzymes that are involved in mitochondrial energy metabolism (Wikipedia). Cardiolipin biosynthesis occurs mainly in the mitochondria, but there also exists an alternative synthesis route for CDP-diacylglycerol that takes place in the endoplasmic reticulum. This second route may supplement this pathway. All membrane-localized enzymes are coloured dark green in the image. First, dihydroxyacetone phosphate (or glycerone phosphate) from glycolysis is used by the cytosolic enzyme glycerol-3-phosphate dehydrogenase [NAD(+)] to synthesize sn-glycerol 3-phosphate. Second, the mitochondrial outer membrane enzyme glycerol-3-phosphate acyltransferase esterifies an acyl-group to the sn-1 position of sn-glycerol 3-phosphate to form 1-acyl-sn-glycerol 3-phosphate (lysophosphatidic acid or LPA). Third, the enzyme 1-acyl-sn-glycerol-3-phosphate acyltransferase converts LPA into phosphatidic acid (PA or 1,2-diacyl-sn-glycerol 3-phosphate) by esterifying an acyl-group to the sn-2 position of the glycerol backbone. PA is then transferred to the inner mitochondrial membrane to continue cardiolipin synthesis. Fourth, magnesium-dependent phosphatidate cytidylyltransferase catalyzes the conversion of PA into CDP-diacylglycerol. Fifth, CDP-diacylglycerol--glycerol-3-phosphate 3-phosphatidyltransferase synthesizes phosphatidylglycerophosphate (PGP). Sixth, phosphatidylglycerophosphatase and protein-tyrosine phosphatase dephosphorylates PGP to form phosphatidylglycerol (PG). Last, cardiolipin synthase catalyzes the synthesis of cardiolipin by transferring a phosphatidyl group from a second CDP-diacylglycerol to PG. It requires a divalent metal cation cofactor.

Reactions among these elements:
1. Dihydroxyacetone phosphate + NADH => Glycerol 3-phosphate + NAD; catalyst: Glycerol-3-phosphate dehydrogenase [NAD(+)], cytoplasmic (Gpd1)

Proteins:
Glycerol-3-phosphate dehydrogenase [NAD(+)], cytoplasmic (Gpd1, P13707); Glycerol-3-phosphate dehydrogenase [NAD(+)], cytoplasmic (Gpd1, Q5DTS5); 1-Acyl-sn-glycerol-3-phosphate acyltransferase epsilon (Agpat5, Q9D1E8); 1-acyl-sn-glycerol-3-phosphate acyltransferase epsilon (Agpat5, Q8CGN6); Phosphatidate cytidylyltransferase 2 (Cds2, Q99L43); Phosphatidate cytidylyltransferase 2 (Cds2, Q6NSU1); CDP-diacylglycerol--glycerol-3-phosphate 3-phosphatidyltransferase, mitochondrial (Pgs1, Q8BHF7); CDP-diacylglycerol--glycerol-3-phosphate 3-phosphatidyltransferase, mitochondrial (Pgs1, Q8R4R7); Phosphatidylglycerophosphatase and protein-tyrosine phosphatase 1 (Ptpmt1, Q66GT5); Phosphatidylglycerophosphatase and protein-tyrosine phosphatase 1 (Ptpmt1, Q9D622); Glycerol-3-phosphate acyltransferase; Cardiolipin synthase

Genes in the diagram:
Gpam, Crls1

Metabolites:
Anteisopentadecanoyl-CoA; Coenzyme A; Cytidine monophosphate; Cytidine triphosphate; Dihydroxyacetone phosphate; Glycerol 3-phosphate; Hydrogen Ion; NAD; NADH; PG(16:0/16:0); Phosphate; Pyrophosphate; Undecanoyl-CoA; Water

References:
PMID 3027100, PMID 3755721, PMID 3015943, PMID 1721057, PMID 16682971, PMID 16141072